AGORA2 Enterococcus faecalis V587: Cholesterol metabolism
Organism: Enterococcus faecalis V587
4 reactions and 5 genes.

- Dimethylallyl diphosphate + Isopentenyl diphosphate -> Geranyl diphosphate + Diphosphate in the cytosol. Dimethylallyltranstransferase (EC 2.5.1.1), encoded by unknown genes and UCK_RS08125.
- Geranyl diphosphate + Isopentenyl diphosphate -> Farnesyl diphosphate + Diphosphate in the cytosol. Geranyltranstransferase (EC 2.5.1.10), encoded by unknown genes and UCK_RS08125.
- Farnesyl diphosphate + Isopentenyl diphosphate -> 2-trans,6-trans,10-trans-geranylgeranyl diphosphate(3-) + Diphosphate in the cytosol. Farnesyltranstransferase (EC 2.5.1.29), encoded by (UCK_RS13570 or UCK_RS19285) or UCK_RS19280.
- Farnesyl diphosphate + Isopentenyl diphosphate -> Diphosphate + trans,trans,cis-Geranylgeranyl diphosphate in the cytosol. Farnesyltranstransferase (Trans, Trans, Cis-Geranylgeranyl Diphosphate-Generating) (EC 2.5.1.-), encoded by UCK_RS15670.

Genes: UCK_RS08125, UCK_RS13570, UCK_RS19285, UCK_RS19280, UCK_RS15670